KBase model GCF_000447675.1, a genome-scale metabolic model of Treponema pedis str. T A4: subsystems with one or two reactions
The model file names no subsystems; reactions are grouped by the subsystem or pathway that their identifiers have in BiGG, VMH, KEGG or MetaCyc, so a group may be only a fragment of its pathway.

Taurine and hypotaurine metabolism
- ATP + Acetate <-> ADP + Acetylphosphate in the cytosol. ATP:acetate phosphotransferase (EC 2.7.2.1, 2.7.2.15), encoded by TPE_RS08865.
- Phosphate + Acetyl-CoA <-> CoA + Acetylphosphate in the cytosol. acetyl-CoA:phosphate acetyltransferase (EC 2.3.1.8), encoded by pta [TPE_RS04985].

Transport, Vacuolar
- H2O [cytosol] -> H2O [extracellular space]. H2Ot5, no gene assigned.
- L-Glutamate [extracellular space] + H+ [extracellular space] <-> L-Glutamate [cytosol] + H+ [cytosol]. GLUt2, encoded by TPE_RS03565 and TPE_RS05840.

Purine and Pyrimidine Biosynthesis
- S-Dihydroorotate + Menaquinone 8 -> Orotate + Menaquinol 8 in the cytosol. dihydroorotic acid (menaquinone-8) (EC 1.3.3.1), encoded by TPE_RS04155.

Phenylalanine metabolism
- NAD + CoA + Acetaldehyde <-> NADH + Acetyl-CoA + H+ in the cytosol. acetaldehyde:NAD+ oxidoreductase (CoA-acetylating) (EC 1.2.1.10), encoded by TPE_RS01565.
- L-Glutamate + Phenylpyruvate -> 2-Oxoglutarate + L-Phenylalanine in the cytosol. L-Phenylalanine:2-oxoglutarate aminotransferase (EC 2.6.1.1, 2.6.1.5, 2.6.1.57), no gene assigned.

Oxidative Phosphorylation
- NADH [cytosol] + NADP [cytosol] + 2 H+ [extracellular space] <-> NAD [cytosol] + NADPH [cytosol] + 2 H+ [cytosol]. NAD(P) transhydrogenase (EC 1.6.1.1), encoded by TPE_RS08090 and TPE_RS08085 and TPE_RS08080.

Teichoic acid biosynthesis
- Isopentenyldiphosphate + all-trans-Hexaprenyl diphosphate -> PPi + H+ + all-trans-Heptaprenyl diphosphate in the cytosol. trans-hexaprenyltranstransferase (EC 2.5.1.-, 2.5.1.30), encoded by TPE_RS05795 and TPE_RS05740.

Carbon fixation in photosynthetic organisms
- Sedoheptulose 1,7-bisphosphate <-> Glycerone-phosphate + D-Erythrose4-phosphate in the cytosol. Sedoheptulose 1,7-bisphosphate D-glyceraldehyde-3-phosphate-lyase (EC 4.1.2.-, 4.1.2.13), encoded by TPE_RS03930.
- D-fructose-6-phosphate + Glyceraldehyde3-phosphate <-> D-Xylulose5-phosphate + D-Erythrose4-phosphate in the cytosol. D-Fructose 6-phosphate:D-glyceraldehyde-3-phosphate glycolaldehyde transferase (EC 2.2.1.1), encoded by tkt [TPE_RS09465].

Lipoic acid metabolism
- ATP + Lipoate <-> PPi + Lipoyl-AMP in the cytosol. ATP:lipoate adenylyltransferase (EC 2.7.7.63), encoded by TPE_RS03600.

superoxide radicals degradation
- 2 H+ + 2 O2- -> O2 + H2O2 in the cytosol. Superoxide:superoxide oxidoreductase (EC 1.15.1.1), encoded by TPE_RS02585.

Lysine degradation
- 2-Oxo-6-aminocaproate -> H2O + H+ + delta1-Piperideine-2-carboxylate in the cytosol. 6-Amino-2-oxohexanoate cyclation, no gene assigned.
- L-Lysine <-> L-beta-Lysine in the cytosol. L-Lysine 2,3-aminomutase (EC 5.4.3.2), encoded by TPE_RS02550.

Methane metabolism
- D-fructose-1,6-bisphosphate <-> Glycerone-phosphate + Glyceraldehyde3-phosphate in the cytosol. D-fructose-1,6-bisphosphate D-glyceraldehyde-3-phosphate-lyase (glycerone-phosphate-forming) (EC 4.1.2.13), encoded by TPE_RS03930.

Galactose metabolism
- UDP-glucose <-> UDP-galactose in the cytosol. UDPglucose 4-epimerase (EC 5.1.3.2), encoded by galE [TPE_RS12790].
- ATP + Galactose <-> ADP + H+ + D-Galactose 1-phosphate in the cytosol. ATP:D-galactose 1-phosphotransferase (EC 2.7.1.6), encoded by TPE_RS03135 and TPE_RS07800.

Citric Acid Cycle
- Fumarate + Menaquinol 8 <-> Succinate + Menaquinone 8 in the cytosol. fumarate reductase (EC 1.3.99.1), encoded by TPE_RS10500.
- Fumarate + 2-Demethylmenaquinol 8 <-> Succinate + 2-Demethylmenaquinone 8 in the cytosol. fumarate reductase (EC 1.3.99.1), encoded by TPE_RS10500.

rubber biosynthesis
- Isopentenyldiphosphate + Farnesyldiphosphate -> PPi + H+ + trans,trans,cis-Geranylgeranyl diphosphate in the cytosol. Farnesyl diphosphate:Isopentenyl diphosphate farnesyl cistransferase (EC 2.5.1.-), encoded by uppS [TPE_RS10105].

Butanoate metabolism
- NADH + H+ + Butanal <-> NAD + n-Butanol in the cytosol. rxn02527 (EC 1.1.1.-), encoded by TPE_RS09195.
- ATP + CoA + Acetoacetate -> PPi + AMP + H+ + Acetoacetyl-CoA in the cytosol. Acetoacetate:CoA ligase (AMP-forming) (EC 6.2.1.16), encoded by TPE_RS02200 and TPE_RS03155.

D-Alanine metabolism
- L-Alanine <-> D-Alanine in the cytosol. alanine racemase (EC 5.1.1.1), encoded by alr [TPE_RS11910].
- ATP + 2 D-Alanine -> ADP + Phosphate + H+ + Ala-Ala in the cytosol. D-AlanineD-Alanine ligase (ADP-forming) (EC 6.3.2.4), no gene assigned.

Transport, extracellular
- H+ [extracellular space] + L-Lactate [extracellular space] <-> H+ [cytosol] + L-Lactate [cytosol]. L-lactate reversible transport via proton symport, encoded by TPE_RS05825.
- Phosphate [extracellular space] + 3 Na+ [extracellular space] <-> Phosphate [cytosol] + 3 Na+ [cytosol]. phosphate transport in/out via three Na+ symporter (EC 2.A.58.-.-), encoded by TPE_RS07150.

Citrate cycle (TCA cycle)
- L-Malate <-> H2O + Fumarate in the cytosol. (S)-malate hydro-lyase (fumarate-forming) (EC 4.2.1.2), encoded by TPE_RS09570 and TPE_RS09575.
- NAD + Isocitrate -> NADH + CO2 + 2-Oxoglutarate in the cytosol. Isocitrate:NAD+ oxidoreductase (decarboxylating) (EC 1.1.1.286, 1.1.1.41), no gene assigned.

ophiobolin F biosynthesis
- Isopentenyldiphosphate + Geranylgeranyl diphosphate -> PPi + H+ + pendp in the cytosol. geranylgeranyl-diphosphate:isopentenyl-diphosphate transtransferase (EC 2.5.1.81), encoded by TPE_RS05795 or TPE_RS05740.

enterobacterial common antigen biosynthesis
- UDP-N-acetylglucosamine + Undecaprenylphosphate <-> UMP + Undecaprenyl diphospho N-acetyl-glucosamine in the cytosol. UDP-N-acetyl-D-glucosamine:undecaprenyl-phosphate N-acetyl-D-glucosamine phosphotransferase (EC 2.7.8.33), encoded by TPE_RS02660.

aerobic respiration I (cytochrome c)
- Succinate + Ubiquinone-8 <-> Fumarate + Ubiquinol-8 in the cytosol. fumarate reductase complex (i.e. FRD, involved in anaerobic respiration, repressed in aerobic respiration) (EC 1.3.5.1, 1.3.99.1), encoded by TPE_RS10500.

Quinone Biosynthesis
- Isopentenyldiphosphate + pendp -> PPi + H+ + all-trans-Hexaprenyl diphosphate in the cytosol. PPTT (EC 2.5.1.-, 2.5.1.33), encoded by TPE_RS05795 or TPE_RS05740.

Selenocompound metabolism
- H2O + ATP + Selenide <-> Phosphate + AMP + 2 H+ + Selenophosphate in the cytosol. ATP:selenide, water phosphotransferase (EC 2.7.9.3), encoded by selD [TPE_RS12135] and selD [TPE_RS04365].

long-chain fatty acid activation
- ATP + CoA + ocdca -> PPi + AMP + H+ + strcoa in the cytosol. acyl-coenzyme A ligase (EC 6.2.1.3), encoded by TPE_RS02200 and TPE_RS03155.
- ATP + CoA + Myristic acid -> PPi + AMP + H+ + Myristoyl-CoA in the cytosol. acyl-coenzyme A ligase (EC 6.2.1.3), encoded by TPE_RS02200 and TPE_RS03155.

Carbon fixation pathways in prokaryotes
- Fumarate + FADH2 -> FAD + Succinate + H+ in the cytosol. Succinate:(acceptor) oxidoreductase (EC 1.3.99.1), encoded by TPE_RS10500.

Pentose and glucuronate interconversions
- NADP + L-Lyxitol <-> NADPH + H+ + L-Arabinose in the cytosol. L-Arabitol:NADP+ 1-oxidoreductase (EC 1.1.1.21), encoded by TPE_RS06395.
- ADP + H+ + D-Ribulose5-phosphate -> ATP + D-Ribulose in the cytosol. ATP:D-ribulose 5-phosphotransferase (EC 2.7.1.16, 2.7.1.47), no gene assigned.

Channel-type facilitator
- H+ [extracellular space] + K+ [cytosol] <-> H+ [cytosol] + K+ [extracellular space]. potassium transport out via proton antiport (EC 2.A.37.-.-), encoded by TPE_RS11880 or TPE_RS01510 or (trkA [TPE_RS01505] and TPE_RS01235).

Nucleotide Metabolism
- AMP + Triphosphate <-> ADP + PPi in the cytosol. adenylate kinase (Inorganic triphosphate), encoded by TPE_RS11035.

arsenic detoxification (mammals)
- Arsenite [cytosol] <-> Arsenite [extracellular space]. arsenite transporter via uniport, encoded by TPE_RS04425.

superpathway of histidine, purine, and pyrimidine biosynthesis
- S-Dihydroorotate + Ubiquinone-8 -> Orotate + Ubiquinol-8 in the cytosol. (S)-dihydroorotate:quinone oxidoreductase (EC 1.3.3.1, 1.3.5.2), encoded by TPE_RS04155.

Transport, Outer Membrane Porin
- K+ [extracellular space] <-> K+ [cytosol]. Potassium uptake (EC 1.A.1.-.-), encoded by TPE_RS08215.

Fructose and mannose metabolism
- D-mannose-6-phosphate <-> D-Mannose1-phosphate in the cytosol. D-Mannose 6-phosphate 1,6-phosphomutase (EC 5.4.2.8), encoded by TPE_RS12075.

Fatty acid activation
- ATP + CoA + octadecenoate <-> PPi + AMP + Octadecenoyl-CoA in the cytosol. fatty-acid--CoA ligase (octadecenoate), encoded by TPE_RS02200 and TPE_RS03155.

hydrogen oxidation III (anaerobic, NADP)
- NADPH + H+ -> NADP + H2 in the cytosol. hydrogen:NADP+ oxidoreductase (EC 1.12.1.3), no gene assigned.

Synthesis and degradation of ketone bodies
- H2O + Acetyl-CoA + Acetoacetyl-CoA -> CoA + H+ + HMG-CoA in the cytosol. acetyl-CoA:acetoacetyl-CoA C-acetyltransferase (thioester-hydrolysing, carboxymethyl-forming) (EC 2.3.3.10, 4.1.3.5), no gene assigned.
- Succinate + Acetoacetyl-CoA -> Succinyl-CoA + Acetoacetate in the cytosol. succinyl-CoA:acetoacetate CoA-transferase (EC 2.8.3.5), no gene assigned.

Valine, leucine, and isoleucine metabolism
- NADH + H+ + Dimethylacryloyl-CoA -> NAD + Isovaleryl-CoA in the cytosol. acyl-CoA dehydrogenase (isovaleryl-CoA) (EC 1.3.99.10), no gene assigned.

Nitrogen metabolism
- 16 ADP + 16 Phosphate + 2 NH3 + 6 H+ + 8 Oxidizedferredoxin + H2 -> 16 H2O + 16 ATP + N2 + 8 Reducedferredoxin in the cytosol. reduced ferredoxin:dinitrogen oxidoreductase (ATP-hydrolysing) (EC 1.18.6.1), no gene assigned.
- H2O + NAD + Nitrous oxide -> NADH + H+ + 2 NO in the cytosol. nitrous-oxide:NAD+ oxidoreductase (EC 1.7.1.14), no gene assigned.

Lipid A-core biosynthesis (E. coli K-12)
- 3 H+ + kdo2-lipid a + ADP-L-glycero-D-manno-heptose -> ADP + heptosyl-kdo2-lipidA in the cytosol. heptosyltransferase I (LPS core synthesis) (EC 2.4.-.-), no gene assigned.
- ADP-L-glycero-D-manno-heptose + heptosyl-kdo2-lipidA -> ADP + heptosyl-heptosyl-kdo2-lipidA in the cytosol. heptosyltransferase II (LPS core synthesis) (EC 2.-.-.-), no gene assigned.

Toluene degradation
- H2O + NAD + p-Hydroxybenzaldehyde -> NADH + 2 H+ + 4-Hydroxybenzoate in the cytosol. 4-hydroxybenzaldehyde:NAD+ oxidoreductase (EC 1.2.1.28, 1.2.1.64), no gene assigned.

L-leucine degradation I
- NADH + CO2 + Isovaleryl-CoA -> NAD + CoA + 4MOP in the cytosol. 4-methyl-2-oxopentanoate:NAD+ oxidoreductase (CoA-mehtylpropanoylating) (EC 1.2.1.25), no gene assigned.

L-lysine biosynthesis I
- Pyruvate + L-Aspartate4-semialdehyde -> 2 H2O + H+ + Dihydrodipicolinate in the cytosol. L-Aspartate-4-semialdehyde hydro-lyase (adding pyruvate and cyclizing) (EC 4.2.1.52), no gene assigned.

Proline Metabolism
- NADPH + L-Glutamate + 2 H+ -> H2O + NADP + L-Glutamate5-semialdehyde in the cytosol. D1-pyrroline-5-carboxylate dehydrogenase, mitochondrial, no gene assigned.

D-arabinose degradation II
- D-Ribulose -> D-Arabinose in the cytosol. D-arabinose aldose-ketose-isomerase (EC 5.3.1.3), no gene assigned.

superpathway of chorismate metabolism
- H2O + GTP -> Formate + H+ + 7,8-Dihydroneopterin 3'-triphosphate in the cytosol. GTP 7,8-8,9-dihydrolase (EC 3.5.4.16), no gene assigned.
- 1-4-Dihydroxy-2-naphthoate + Farnesylfarnesylgeraniol -> CO2 + PPi + 2-Demethylmenaquinol 8 in the cytosol. 1,4-dihydroxy-2-naphthoate octaprenyltransferase (EC 2.5.1.74), no gene assigned.

trehalose biosynthesis I
- UDP + Trehalose 6-phosphate -> UDP-glucose + D-glucose-6-phosphate in the cytosol. UDPglucose:D-glucose-6-phosphate 1-alpha-D-glucosyltransferase (EC 2.4.1.15), no gene assigned.

Nucleotide Salvage Pathway
- 2 Phosphate + 3 H+ + GMP -> 2 H2O + GTP in the cytosol. GTP diphosphohydrolase, no gene assigned.

Sulfur metabolism
- NH3 + H+ + 2-Oxobutyrate + H2S -> H2O + Homocysteine in the cytosol. L-homocysteine hydrogen-sulfide-lyase (deaminating; 2-oxobutanoate-forming) (EC 4.4.1.2), no gene assigned.

Cofactor Metabolism
- 4-Oxobutanoate + Isochorismate -> Pyruvate + SHCHC in the cytosol. 2-succinyl-6-hydroxy-2,4-cyclohexadiene-1-carboxylate synthase, no gene assigned.

superpathway of branched chain amino acid biosynthesis
- NADPH + H+ + 2-Aceto-2-hydroxybutanoate -> NADP + 2,3-Dihydroxy-3-methylvalerate in the cytosol. ketol-acid reductoisomerase (2-Acetolactate) (EC 1.1.1.86), no gene assigned.

UTP and CTP dephosphorylation II
- 2 Phosphate + 3 H+ + UMP -> 2 H2O + UTP in the cytosol. ATP diphosphohydrolase (phosphate-forming) (EC 3.6.1.5), no gene assigned.

Valine, leucine and isoleucine biosynthesis
- Pyruvate + H+ + 2-Oxobutyrate -> CO2 + 2-Aceto-2-hydroxybutanoate in the cytosol. pyruvate:2-oxobutanoate acetaldehydetransferase (decarboxylating) (EC 2.2.1.6), no gene assigned.
- 2,3-Dihydroxy-3-methylvalerate -> H2O + 3MOP in the cytosol. (R)-2,3-Dihydroxy-3-methylpentanoate hydro-lyase (EC 4.2.1.9), no gene assigned.

Threonine and Lysine Metabolism
- NADPH + NH3 + 2 H+ + tetrahydrodipicolinate -> NADP + meso-2,6-Diaminopimelate in the cytosol. diaminopimelate dehydrogenase, no gene assigned.